Cardiolipin Biosynthesis CL(18:0/18:0/16:1(9Z)/22:5(7Z,10Z,13Z,16Z,19Z)) (SMP0028018, PW028895)

Organism: Homo sapiens
Category: Metabolite Pathway / Metabolic

Description
Cardiolipin (CL) is an important component of the inner mitochondrial membrane where it constitutes about 20% of the total lipid composition. It is essential for the optimal function of numerous enzymes that are involved in mitochondrial energy metabolism. (Wikipedia) Cardiolipin biosynthesis occurs mainly in the mitochondria, but there also exists an alternative synthesis route for CDP-diacylglycerol that takes place in the endoplasmic reticulum. This second route may supplement this pathway. All membrane-localized enzymes are coloured dark green in the image. First, dihydroxyacetone phosphate (or glycerone phosphate) from glycolysis is used by the cytosolic enzyme glycerol-3-phosphate dehydrogenase [NAD(+)] to synthesize sn-glycerol 3-phosphate. Second, the mitochondrial outer membrane enzyme glycerol-3-phosphate acyltransferase esterifies an acyl-group to the sn-1 position of sn-glycerol 3-phosphate to form 1-acyl-sn-glycerol 3-phosphate (lysophosphatidic acid or LPA). Third, the enzyme 1-acyl-sn-glycerol-3-phosphate acyltransferase converts LPA into phosphatidic acid (PA or 1,2-diacyl-sn-glycerol 3-phosphate) by esterifying an acyl-group to the sn-2 position of the glycerol backbone. PA is then transferred to the inner mitochondrial membrane to continue cardiolipin synthesis. Fourth, magnesium-dependent phosphatidate cytidylyltransferase catalyzes the conversion of PA into CDP-diacylglycerol. Fifth, CDP-diacylglycerol--glycerol-3-phosphate 3-phosphatidyltransferase synthesizes phosphatidylglycerophosphate (PGP). Sixth, phosphatidylglycerophosphatase and protein-tyrosine phosphatase dephosphorylates PGP to form phosphatidylglycerol (PG). Last, cardiolipin synthase catalyzes the synthesis of cardiolipin by transferring a phosphatidyl group from a second CDP-diacylglycerol to PG. It requires a divalent metal cation cofactor.

Reactions
1. NADH + Dihydroxyacetone phosphate + Hydrogen Ion => NAD + Glycerol 3-phosphate; enzyme: Glycerol-3-phosphate dehydrogenase [NAD(+)], cytoplasmic (GPD1)
2. Stearoyl-CoA + Glycerol 3-phosphate => Coenzyme A + LPA(18:0/0:0); enzyme: Glycerol-3-phosphate acyltransferase 1, mitochondrial (GPAM)
3. Stearoyl-CoA + LPA(18:0/0:0) => Coenzyme A + PA(18:0/18:0); enzyme: 1-acyl-sn-glycerol-3-phosphate acyltransferase epsilon (AGPAT5)
4. Cytidine triphosphate + PA(18:0/18:0) => Pyrophosphate + CDP-DG(18:0/18:0); enzyme: Phosphatidate cytidylyltransferase 2 (CDS2); EC 2.7.7.41
5. CDP-DG(18:0/18:0) + Glycerol 3-phosphate => Cytidine monophosphate + PGP(18:0/18:0); enzyme: CDP-diacylglycerol--glycerol-3-phosphate 3-phosphatidyltransferase, mitochondrial (PGS1); EC 2.7.8.5
6. Water + PGP(18:0/18:0) => PG(18:0/18:0) + Phosphate; enzyme: Phosphatidylglycerophosphatase and protein-tyrosine phosphatase 1 (PTPMT1)
7. PG(18:0/18:0) + CDP-DG(16:1(9Z)/22:5(7Z,10Z,13Z,16Z,19Z)) => Cytidine monophosphate + CL(18:0/18:0/16:1(9Z)/22:5(7Z,10Z,13Z,16Z,19Z)); enzyme: Cardiolipin synthase (CRLS1)

Linked pathways
Glycolysis via Dihydroxyacetone phosphate

Proteins
Phosphatidate cytidylyltransferase 2 (CDS2, O95674); Cardiolipin synthase (CRLS1, Q9UJA2); CDP-diacylglycerol--glycerol-3-phosphate 3-phosphatidyltransferase, mitochondrial (PGS1, Q32NB8); Glycerol-3-phosphate acyltransferase 1, mitochondrial (GPAM, Q9HCL2); Glycerol-3-phosphate dehydrogenase [NAD(+)], cytoplasmic (GPD1, P21695); Phosphatidylglycerophosphatase and protein-tyrosine phosphatase 1 (PTPMT1, Q8WUK0); 1-acyl-sn-glycerol-3-phosphate acyltransferase epsilon (AGPAT5, Q9NUQ2)

Metabolites
CDP-DG(16:1(9Z)/22:5(7Z,10Z,13Z,16Z,19Z)); CDP-DG(18:0/18:0); CL(18:0/18:0/16:1(9Z)/22:5(7Z,10Z,13Z,16Z,19Z)); Coenzyme A; Cytidine monophosphate; Cytidine triphosphate; Dihydroxyacetone phosphate; Glycerol 3-phosphate; Hydrogen Ion; LPA(18:0/0:0); NAD; NADH; PA(18:0/18:0); PG(18:0/18:0); PGP(18:0/18:0); Phosphate; Pyrophosphate; Stearoyl-CoA; Water

References
PMID 16678169, PMID 21173190, PMID 22409430, PMID 18238778, PMID 16460752, PMID 24549054, PMID 7772607, PMID 14702039, PMID 17974005